Model Exported from COBRA Toolbox (emilpaulitz/PCM): MetaCyc:heme b biosynthesis I (aerobic)
Organism: an organism or community that the file does not name
9 reactions and 7 genes.

- O2, oxygen + 2 H+, proton + Coproporphyrinogen_III + 0.639149 prot_G00269 => 2 H2O, water + Protoporphyrinogen_IX + 2 CO2, carbon dioxide in the chloroplast. coproporphyrinogen III oxidase d0 (EC 1.3.3.3), encoded by ATws_4_1G12430.
- 3 O2, oxygen + Protoporphyrinogen_IX + 2.22153 prot_G00998 => 3 Hydrogen peroxide + Protoporphyrin in the chloroplast. protoporphyrinogen-IX:oxygen oxidoreductase (EC 1.3.3.4), encoded by ATws_4_4G12190.
- Protoporphyrin + Fe2+ + 183.091 prot_O04921 => Heme + 2 H+, proton in the chloroplast. protoheme ferro-lyase (protoporphyrin-forming) (EC 4.98.1.1), encoded by At2g30390.
- Heme + 2 H+, proton + 0.0271164 prot_O04921 => Protoporphyrin + Fe2+ in the chloroplast. protoheme ferro-lyase (protoporphyrin-forming) (reversible) (EC 4.98.1.1), encoded by At2g30390.
- Protoporphyrin + Fe2+ + 40.071 prot_P42043 => Heme + 2 H+, proton in the chloroplast. protoheme ferro-lyase (protoporphyrin-forming) (EC 4.98.1.1), encoded by At5g26030.
- Heme + 2 H+, proton + 0.02492 prot_P42043 => Protoporphyrin + Fe2+ in the chloroplast. protoheme ferro-lyase (protoporphyrin-forming) (reversible) (EC 4.98.1.1), encoded by At5g26030.
- O2, oxygen + 2 H+, proton + Coproporphyrinogen_III + 0.59342 prot_G00990 => 2 H2O, water + Protoporphyrinogen_IX + 2 CO2, carbon dioxide in the chloroplast. coproporphyrinogen III oxidase d0 (EC 1.3.3.3), encoded by ATws_4_4G13810.
- 4 H+, proton + Uroporphyrinogen_III + 31.9444 prot_G00515 => Coproporphyrinogen_III + 4 CO2, carbon dioxide in the chloroplast. uroporphyrinogen III decarboxylase d0 (EC 4.1.1.37), encoded by ATws_4_2G39060.
- 4 H+, proton + Uroporphyrinogen_III + 33.8906 prot_G00867 => Coproporphyrinogen_III + 4 CO2, carbon dioxide in the chloroplast. uroporphyrinogen III decarboxylase d0 (EC 4.1.1.37), encoded by ATws_4_3G23990.

Genes: ATws_4_1G12430, ATws_4_4G13810, At2g30390, At5g26030, ATws_4_4G12190, ATws_4_2G39060, ATws_4_3G23990